DP (cumbof/muODE): 2-oxoglutarate decarboxylation to succinyl-CoA
Organism: an organism or community that the file does not name
7 reactions and 3 genes.

1. pyruvate:NAD+ 2-oxidoreductase (CoA-acetylating) (rxn00154_c0), EC 1.8.1.4
   Pyruvate + NAD + CoA -> CO2 + NADH + Acetyl-CoA  (cytosol)
   Genes: DS996355_1_197 or DS996356_1_102

2. glycine synthase (rxn00908_c0), EC 1.4.4.2
   NAD + Glycine + Tetrahydrofolate -> CO2 + NH3 + NADH + 5-10-Methylenetetrahydrofolate  (cytosol)
   Genes: DS996359_1_544

3. Dihydrolipoamide:NAD+ oxidoreductase (rxn01241_c0), EC 1.8.1.4
   NAD + Dihydrolipoamide <-> H+ + NADH + Lipoamide  (cytosol)
   Genes: DS996355_1_197

4. 2-oxoadipate dehydrogenase complex (rxn01418_c0), EC 1.8.1.4
   H+ + NAD + CoA + 2-Oxoadipate -> CO2 + NADH + Glutaryl-CoA  (cytosol)
   Genes: DS996355_1_197

5. dihydrolipoylprotein:NAD+ oxidoreductase (rxn06493_c0), EC 1.8.1.4
   NAD + Dihydrolipolprotein <-> H+ + NADH + Lipoylprotein  (cytosol)
   Genes: DS996355_1_197

6. 2-Oxoglutarate dehydrogenase complex (rxn08094_c0), EC 1.8.1.4
   NAD + 2-Oxoglutarate + CoA -> CO2 + NADH + Succinyl-CoA  (cytosol)
   Genes: DS996355_1_197

7. enzyme N6-(dihydrolipoyl)lysine:NAD+ oxidoreductase (rxn15694_c0), EC 1.8.1.4
   NAD + Dihydrolipoamide-E <-> H+ + NADH + Enzyme N6-(lipoyl)lysine  (cytosol)
   Genes: DS996355_1_197